A KEGG organism pathway
Organism: Bradyrhizobium genosp. A (Prokaryotes > Bacteria > Alphaproteobacteria > Bradyrhizobium)
Genes are placed on KEGG's reference pathway by orthology. The organism may not use every step.
Only part of this genome's gene assignments is listed here.

[Reaction sequence 1 (genes listed for only part of it)]
(1) Sulfate => Adenylyl sulfate. ATP + Sulfate <=> Diphosphate + Adenylyl sulfate (R00529, EC 2.7.7.4). Catalysed by bifunctional enzyme CysN/CysC: cysN (ACP2YP_27805), cysN (ACP2YP_34605), cysC (ACP2YP_35795); sulfate adenylyltransferase subunit 2: cysD (ACP2YP_27800), cysD (ACP2YP_34600), cysD (ACP2YP_35790).
(2) Adenylyl sulfate => 3'-Phosphoadenylyl sulfate. ATP + Adenylyl sulfate <=> ADP + 3'-Phosphoadenylyl sulfate (R00509, EC 2.7.1.25). Catalysed by bifunctional enzyme CysN/CysC: cysN, cysC.
(3) 3'-Phosphoadenylyl sulfate => Sulfite. Reaction R02021.
(4) Sulfite => Hydrogen sulfide. Reaction R00858 or R00859.

[Further reactions]
Thiosulfate => Sulfate. Thiosulfate + 5 H2O + 8 Ferricytochrome c <=> 2 Sulfate + 8 Ferrocytochrome c + 10 H+ (R10151). Catalysed by L-cysteine S-thiosulfotransferase: soxA (ACP2YP_12165), soxA (ACP2YP_38525); L-cysteine S-thiosulfotransferase: soxX (ACP2YP_12180), soxX (ACP2YP_38510); sulfane dehydrogenase subunit SoxC: soxC (ACP2YP_28215), soxC (ACP2YP_31990); sulfur-oxidizing protein SoxZ: soxZ (ACP2YP_12170), soxZ (ACP2YP_38520).

Name of this pathway: Sulfur cycle - Bradyrhizobium genosp. A
KEGG pathway bgea01320
Class: Pathway map

[Modules complete in this genome]
Assimilatory sulfate reduction, sulfate => H2S (M00176)
Sulfur oxidation, SOX system, thiosulfate => sulfate (M00595)
